One subsystem of SRR9206171.asm1 (Gibbons-Lab/2021_microbiome_course_data), a genome-scale metabolic model of an organism or community that the file does not name: 8 reactions and 5 genes.
The model file names no subsystems; reactions are grouped by the subsystem or pathway that their identifiers have in BiGG, VMH, KEGG or MetaCyc, so a group may be only a fragment of its pathway.

reaction | equation | compartment | EC | gene rule | PMID
Murein polymerizing transglycosylase | 2 Undecaprenyl-diphospho-N-acetylmuramoyl-(N-acetylglucosamine)-L-ala-D-glu-meso-2,6-diaminopimeloyl-D-ala-D-ala [cytosol] → 2 H+ [cytosol] + Two linked disacharide pentapeptide murein units (uncrosslinked, middle of chain) [periplasm] + 2 Undecaprenyl diphosphate [cytosol] | several | - | k141_0_8 or k141_22_23 or k141_30_335 or (k141_0_8 and k141_22_23) or (k141_0_8 and k141_30_335) | -
Murein crosslinking transpeptidase 1A:(A2pm->D-ala) (periplasm) | Two linked disacharide pentapeptide murein units (uncrosslinked, middle of chain) → D-Alanine + Two disacharide linked murein units, pentapeptide crosslinked tetrapeptide (A2pm->D-ala) (middle of chain) | periplasm | - | k141_0_7 or k141_28_81 or k141_30_335 or (k141_28_81 and k141_30_335) | -
Murein L,D-carboxypeptidase (murein5px4p) (periplasm) | H2O + Two disacharide linked murein units, pentapeptide crosslinked tetrapeptide (A2pm->D-ala) (middle of chain) → D-Alanyl-D-alanine + Two disacharide linked murein units, tripeptide crosslinked tetrapeptide (A2pm->D-ala) (middle of chain) | periplasm | 3.4.17.13 | - | -
Murein crosslinking transpeptidase 1B:(A2pm->A2pm) (periplasm) | Two linked disacharide pentapeptide murein units (uncrosslinked, middle of chain) → D-Alanyl-D-alanine + Two disacharide linked murein units, pentapeptide corsslinked tripeptide (A2pm->A2pm) (middle of chain) | periplasm | - | k141_0_7 or k141_28_81 or k141_30_335 | -
Murein L,D-carboxypeptidase (murein5px3p) (periplasm) | H2O + Two disacharide linked murein units, pentapeptide corsslinked tripeptide (A2pm->A2pm) (middle of chain) → D-Alanyl-D-alanine + Two disacharide linked murein units, tripeptide crosslinked tripeptide (A2pm->A2pm) (middle of chain) | periplasm | 3.4.17.13 | - | -
Murein polymerizing transglycosylase 2 (three linked units) | Two linked disacharide pentapeptide murein units (uncrosslinked, middle of chain) [periplasm] + Undecaprenyl-diphospho-N-acetylmuramoyl-(N-acetylglucosamine)-L-ala-D-glu-meso-2,6-diaminopimeloyl-D-ala-D-ala [cytosol] → H+ [cytosol] + Three linked disacharide pentapeptide murein units (uncrosslinked, middle of chain) [periplasm] + Undecaprenyl diphosphate [cytosol] | several | - | k141_0_8 or k141_22_23 or k141_30_335 or (k141_0_8 and k141_22_23) or (k141_0_8 and k141_30_335) | -
Murein crosslinking transpeptidase 1A:(A2pm->D-ala) (periplasm) | Three linked disacharide pentapeptide murein units (uncrosslinked, middle of chain) → 2 D-Alanine + Three disacharide linked murein units (pentapeptide crosslinked tetrapeptide (A2pm->D-ala) tetrapeptide corsslinked tetrapeptide (A2pm->D-ala)) (middle of chain) | periplasm | - | k141_0_7 or k141_28_81 or k141_30_335 or (k141_28_81 and k141_30_335) | -
Murein D,D-carboxypeptidase (murein5px4px4p) (periplasm) | H2O + Three disacharide linked murein units (pentapeptide crosslinked tetrapeptide (A2pm->D-ala) tetrapeptide corsslinked tetrapeptide (A2pm->D-ala)) (middle of chain) → D-Alanine + Three disacharide linked murein units (tetrapeptide crosslinked tetrapeptide (A2pm->D-ala) & tetrapeptide corsslinked tetrapeptide (A2pm->D-ala)) (middle of chain) | periplasm | 3.4.16.4 | - | -

Subsystem: Murein Biosynthesis